pyrimidine deoxyribonucleotides de novo biosynthesis I in an organism or community that the file does not name
Subsystem of Rectum.out.p_ctg.gfa.seq.fa.len.circular.fa.121 (ParkinsonLab/ChickenGIT_modeling), a genome-scale metabolic model of an organism or community that the file does not name. It holds 3 reactions and 3 genes.

reaction | equation | compartment | EC | gene rule | PMID
ATP phosphohydrolase (protein-secreting) | H2O + ATP → Phosphate + H+ + ADP | cytosol | 7.6.2.2, 3.6.3.44 | Rectum_out_p_ctg_gfa_seq_fa_len_circular_391501_392244 or Rectum_out_p_ctg_gfa_seq_fa_len_circular_93950_95695 | -
5,10-Methylenetetrahydrofolate:dUMP C-methyltransferase | 5-10-Methylenetetrahydrofolate + dUMP → Dihydrofolate + dTMP | cytosol | 2.1.1.45 | Rectum_out_p_ctg_gfa_seq_fa_len_circular_1116266_1115451 | -
TMDSf | 5-10-Methylenetetrahydrofolate + dUMP + FMNH2 ⇌ H+ + Tetrahydrofolate + dTMP + FMN | cytosol | 2.1.1.45 | Rectum_out_p_ctg_gfa_seq_fa_len_circular_1116266_1115451 | -